AGORA 1.03 Morganella morganii subsp. morganii KT: Glycine, serine, alanine, and threonine metabolism
Organism: Morganella morganii subsp. morganii KT
20 reactions and 27 genes.

1. aspartate kinase, irreversible
   L-aspartate(1-) + ATP -> 4-Phospho-L-aspartate + ADP  (cytosol)
   Genes: 1124991.3.peg.1630 or 1124991.3.peg.2073 or 1124991.3.peg.3118

2. aspartate-semialdehyde dehydrogenase, EC 1.2.1.11
   L-Aspartate 4-semialdehyde + Nicotinamide adenine dinucleotide phosphate + hydrogenphosphate <-> 4-Phospho-L-aspartate + proton + Nicotinamide adenine dinucleotide phosphate - reduced  (cytosol)
   Genes: 1124991.3.peg.1738 or 1124991.3.peg.429

3. choline dehydrogenase, EC 1.1.1, 1.1.1.1
   Choline + Nicotinamide adenine dinucleotide -> betaine aldehyde + proton + Nicotinamide adenine dinucleotide - reduced  (cytosol)
   Genes: g.24411.CDS.3285 or g.24411.CDS.2031 or g.24411.CDS.2990

4. glycerate dehydrogenase
   proton + 3-hydroxypyruvate + Nicotinamide adenine dinucleotide - reduced <-> D-glycerate + Nicotinamide adenine dinucleotide  (cytosol)
   Genes: g.24411.CDS.2194 or g.24411.CDS.2194 or g.24411.CDS.2194

5. Glycerate dehydrogenase (NADP)
   proton + 3-hydroxypyruvate + Nicotinamide adenine dinucleotide phosphate - reduced <-> D-glycerate + Nicotinamide adenine dinucleotide phosphate  (cytosol)
   Genes: g.24411.CDS.2194 or g.24411.CDS.2194

6. homoserine dehydrogenase (NADH)
   L-homoserine + Nicotinamide adenine dinucleotide <-> L-Aspartate 4-semialdehyde + proton + Nicotinamide adenine dinucleotide - reduced  (cytosol)
   Genes: 1124991.3.peg.1630 or 1124991.3.peg.2073

7. homoserine dehydrogenase (NADPH), EC 1.1.1.3
   L-homoserine + Nicotinamide adenine dinucleotide phosphate <-> L-Aspartate 4-semialdehyde + proton + Nicotinamide adenine dinucleotide phosphate - reduced  (cytosol)
   Genes: 1124991.3.peg.1630 or 1124991.3.peg.2073

8. homoserine kinase, EC 2.7.1.39
   ATP + L-homoserine -> ADP + proton + O-phosphonato-L-homoserine(2-)  (cytosol)
   Genes: 1124991.3.peg.2074

9. Threonine Synthase, EC 4.2.3.1
   Water + O-phosphonato-L-homoserine(2-) -> hydrogenphosphate + L-threonine  (cytosol)
   Genes: 1124991.3.peg.2075

10. Threonine aldolase
   L-threonine -> acetaldehyde + Glycine  (cytosol)
   Genes: 1124991.3.peg.2484

11. glycine-cleavage complex, EC 1.4.4.2
   Glycine + proton + Lipoylprotein -> S-Aminomethyldihydrolipoylprotein + carbon dioxide  (cytosol)
   Genes: g.24411.CDS.3646

12. glycine cleavage complex, EC 2.1.2.10
   S-Aminomethyldihydrolipoylprotein + 5,6,7,8-Tetrahydrofolate -> Dihydrolipolprotein + 5,10-Methylenetetrahydrofolate + Ammonium  (cytosol)
   Genes: (g.24411.CDS.3471 and g.24411.CDS.3166) or g.24411.CDS.361

13. glycine-cleavage complex, EC 1.8.1.4
   Dihydrolipolprotein + Nicotinamide adenine dinucleotide -> proton + Lipoylprotein + Nicotinamide adenine dinucleotide - reduced  (cytosol)
   Genes: (g.24411.CDS.3166 and g.24411.CDS.3646) or (unknown gene and g.24411.CDS.3166 and unknown gene)

14. Glycine Hydroxymethyltransferase, Reversible, EC 2.1.2.1
   L-serine + 5,6,7,8-Tetrahydrofolate <-> Glycine + Water + 5,10-Methylenetetrahydrofolate  (cytosol)
   Genes: 1124991.3.peg.1941

15. L-Threonine Deaminase, EC 4.3.1.19
   L-threonine -> 2-Oxobutanoate + Ammonium  (cytosol)
   Genes: 1124991.3.peg.3228 or 1124991.3.peg.8

16. 3-Phospho-D-glycerateNAD+ 2-oxidoreductase
   3-Phospho-D-glycerate + Nicotinamide adenine dinucleotide <-> 3-phosphonatooxypyruvate(3-) + proton + Nicotinamide adenine dinucleotide - reduced  (cytosol)
   Genes: 1124991.3.peg.3174

17. Phosphoserine Transaminase, EC 2.6.1.52
   3-phosphonatooxypyruvate(3-) + L-glutamate(1-) -> 2-Oxoglutarate + O-Phospho-L-serine  (cytosol)
   Genes: 1124991.3.peg.933

18. Phosphoserine Phosphatase (L-Serine), EC 3.1.3.3
   Water + O-Phospho-L-serine -> hydrogenphosphate + L-serine  (cytosol)
   Genes: 1124991.3.peg.2057 or 1124991.3.peg.3362 or 1124991.3.peg.3485 or 1124991.3.peg.662

19. sarcosine oxidase, EC 1.5.3.1
   Water + O2 + Sarcosine -> formaldehyde + Glycine + Hydrogen peroxide  (cytosol)
   Genes: unknown gene and g.24411.CDS.2053

20. d_Serine deaminase, EC 4.3.1.18
   D-serine -> Ammonium + pyruvate  (cytosol)
   Genes: g.24411.CDS.582

Genes: 1124991.3.peg.1738, 1124991.3.peg.429, 1124991.3.peg.1630, 1124991.3.peg.2073, 1124991.3.peg.3118, g.24411.CDS.3285, g.24411.CDS.2031, g.24411.CDS.2990, g.24411.CDS.3646, g.24411.CDS.3471, g.24411.CDS.3166, g.24411.CDS.361, 1124991.3.peg.1941, g.24411.CDS.2194, 1124991.3.peg.2074, 1124991.3.peg.3174, 1124991.3.peg.933, 1124991.3.peg.2057, 1124991.3.peg.3362, 1124991.3.peg.3485, 1124991.3.peg.662, g.24411.CDS.2053, g.24411.CDS.582, 1124991.3.peg.2484, 1124991.3.peg.3228, 1124991.3.peg.8, 1124991.3.peg.2075